allOutput (diCenzo-GC/S_meliloti_pSymA_swapping): Carbon fixation in photosynthetic organisms
Organism: an organism or community that the file does not name
5 reactions and 13 genes.
The model file names no subsystems; reactions are grouped by the subsystem or pathway that their identifiers have in BiGG, VMH, KEGG or MetaCyc, so a group may be only a fragment of its pathway.

1. D-Fructose-6-phosphate D-erythrose-4-phosphate-lyase, EC 4.1.2.22
   H+ + Phosphate + D-fructose-6-phosphate => H2O + D-Erythrose4-phosphate + Acetylphosphate  (cytosol)
   Genes: (Annotated_BL225C.CDS.10348) or (Annotated_BL225C.CDS.11287)

2. D-Fructose 6-phosphate:D-glyceraldehyde-3-phosphate glycolaldehyde, EC 2.2.1.1
   D-fructose-6-phosphate + Glyceraldehyde3-phosphate <=> D-Erythrose4-phosphate + D-Xylulose5-phosphate  (cytosol)
   Genes: (Annotated_BL225C.CDS.9727 or Annotated_BL225C.CDS.13179 or Annotated_BL225C.CDS.9530) or Annotated_BL225C.CDS.8584 or Annotated_BL225C.CDS.8585

3. Sedoheptulose 1,7-bisphosphate D-glyceraldehyde-3-phosphate-lyase, EC 4.1.2.-, 4.1.2.13
   Sedoheptulose 1,7-bisphosphate <=> Glycerone-phosphate + D-Erythrose4-phosphate  (cytosol)
   Genes: (Annotated_BL225C.CDS.12532 or Annotated_BL225C.CDS.13180) or Annotated_BL225C.CDS.9731

4. ATP:D-ribulose-5-phosphate 1-phosphotransferase, EC 2.7.1.19
   ATP + D-Ribulose5-phosphate <=> ADP + D-Ribulose 1,5-bisphosphate  (cytosol)
   Genes: Annotated_BL225C.CDS.13178

5. D-Ribulose 1,5-bisphosphate carboxy-lyase (dimerizing), EC 4.1.1.39
   H2O + CO2 + D-Ribulose 1,5-bisphosphate <=> 2 H+ + 2 3-Phosphoglycerate  (cytosol)
   Genes: Annotated_BL225C.CDS.13182 or Annotated_BL225C.CDS.13181